AGORA2 Klebsiella pneumoniae subsp pneumoniae KPNIH14: genome-scale metabolic model of Klebsiella pneumoniae subsp pneumoniae KPNIH14 (version 2.01)
AGORA2 reconstructs the metabolism of human-associated microbes: drafts from KBase/ModelSEED refined with the DEMETER pipeline (Heinken et al. 2023, PMID 36658342).

The model has 2508 reactions, 2292 metabolites and 1578 genes. Metabolites by compartment: cytoplasm 1840, extracellular 226, periplasm 226.
Reactions are grouped by the subsystem they have in other AGORA2 strains.

Subsystems (reactions, genes):
- Transport, periplasmatic: 469, 0
- Exchange/demand reaction: 237, 116
- Glycerophospholipid metabolism: 210, 92
- Fatty acid synthesis: 137, 22
- Nucleotide interconversion: 75, 67
- Xenobiotics metabolism: 68, 58
- Arginine and proline metabolism: 44, 96
- Cell wall biosynthesis: 38, 41
- Pyruvate metabolism: 37, 84
- Valine, leucine, and isoleucine metabolism: 36, 52
- Methionine and cysteine metabolism: 36, 51
- Glycolysis/gluconeogenesis: 35, 101
- Vitamin B12 metabolism: 35, 26
- Pentose and glucuronate interconversions: 34, 66
- Pentose phosphate pathway: 31, 74
- Lipopolysaccharide biosynthesis: 30, 32
- Glycine, serine, alanine, and threonine metabolism: 29, 65
- Respiration: 29, 20
- Phenylalanine metabolism: 28, 53
- Fructose and mannose metabolism: 28, 64
- Folate metabolism: 27, 40
- Starch and sucrose metabolism: 26, 35
- Citric acid cycle: 24, 46
- NAD metabolism: 24, 33
- Flavonoid, isoflavonoid, and polyphenol metabolism: 24, 24
- Lysine metabolism: 23, 25
- Pyrimidine synthesis: 23, 33
- Ubiquinone and other terpenoid-quinone biosynthesis: 22, 22
- Tyrosine metabolism: 20, 50
- Fatty acid oxidation: 20, 33
- Benzoate degradation: 19, 27
- Glyoxylate and dicarboxylate metabolism: 19, 44
- Histidine metabolism: 19, 37
- Terpenoid backbone biosynthesis: 19, 19
- Pyrimidine catabolism: 18, 26
- Peptide metabolism: 18, 8
- Inositol phosphate metabolism: 17, 22
- Tryptophan metabolism: 16, 30
- Miscellaneous: 16, 41
- Aminosugar metabolism: 16, 28
- Propanoate metabolism: 15, 44
- Purine catabolism: 15, 21
- Vitamin B2 metabolism: 15, 23
- Galactose metabolism: 15, 25
- Butanoate metabolism: 14, 25
- Vitamin B6 metabolism: 14, 17
- Alanine and aspartate metabolism: 14, 28
- Glutathione metabolism: 13, 27
- Purine synthesis: 13, 19
- CoA synthesis: 12, 18
- Drug metabolism: 12, 4
- Sulfur metabolism: 12, 25
- Sphingolipid metabolism: 12, 14
- Thiamine metabolism: 11, 16
- Fluorobenzoate degradation: 10, 4
- Plant polysaccharide degradation: 10, 9
- Glutamate metabolism: 10, 19
- N-glycan degradation: 10, 16
- Aminobenzoate degradation: 9, 17
- Biotin metabolism: 9, 18
- Heme synthesis: 9, 10
- Ascorbate and aldarate metabolism: 8, 18
- Transport: 8, 0
- Beta-alanine metabolism: 8, 29
- Urea cycle: 8, 20
- Methane metabolism: 7, 10
- Steroid metabolism: 7, 11
- Nucleotide sugar metabolism: 6, 17
- Cholesterol metabolism: 6, 11
- Vitamin A metabolism: 6, 20
- Unassigned: 6, 14
- Others: 5, 11
- O-glycan degradation: 5, 7
- Selenoamino acid metabolism: 5, 9
- Naphthalene degradation: 5, 3
- Nucleotide salvage pathway: 4, 6
- Phenylpropanoid biosynthesis: 4, 2
- Squalene and cholesterol synthesis: 4, 9
- Nitrogen metabolism: 4, 4
- Tetrahydrobiopterin metabolism: 3, 4
- Bile acid metabolism: 3, 4
- Geraniol degradation: 3, 11
- Fatty acid biosynthesis: 3, 4
- Taurine and hypotaurine metabolism: 3, 7
- ROS detoxification: 3, 6
- Biosynthesis of 12-, 14- and 16-membered macrolides: 2, 1
- Polycyclic aromatic hydrocarbon degradation: 2, 1
- Toluene degradation: 2, 5
- Atrazine degradation: 2, 2
- Oxidative phosphorylation: 2, 4
- Cyanoamino acid metabolism: 2, 5
- Biosynthesis of siderophore group nonribosomal peptides: 2, 5
- Nicotine degradation: 2, 2
- Exchange and demand reactions: 2, 0
- Diterpenoid biosynthesis: 2, 1
- tRNA Charging: 2, 3
- Xylene degradation: 2, 1
- Histone phosphorylation: 2, 5
- Limonene and pinene degradation: 2, 5
- CoA catabolism: 2, 5
- Carbon fixation pathways in prokaryotes: 1, 4
- alpha-Linolenic acid metabolism: 1, 1
- Tropane, piperidine and pyridine alkaloid biosynthesis: 1, 1
- Glycine, serine and threonine metabolism: 1, 1
- Phosphonate and phosphinate metabolism: 1, 1
- Ether lipid metabolism: 1, 1
- Zeatin biosynthesis: 1, 2
- Stilbene, coumarine and lignin synthesis: 1, 1
- Transport, extracellular: 1, 0
- C5-branched dibasic acid metabolism: 1, 2
- Heparan sulfate degradation: 1, 3
- Inorganic ion metabolism: 1, 1
- Glycosphingolipid metabolism: 1, 4
- Arachidonic acid metabolism: 1, 3
- Primary amine metabolism: 1, 1
- D-Arginine and D-ornithine metabolism: 1, 2
- Oxalate metabolism: 1, 1
- Aminophosphonate metabolism: 1, 2
- Lipoate metabolism: 1, 3
- Phosphatidylinositol phosphate metabolism: 1, 1
- Carbon fixation in photosynthetic organisms: 1, 1
- Isoquinoline alkaloid biosynthesis: 1, 1
- Bile acid synthesis: 1, 14
- Reactions with no subsystem: 1, 0